Pentose and glucuronate interconversions in Clostridium culturomicsense CL 6
Subsystem of AGORA2 Clostridium culturomicsense CL 6, a genome-scale metabolic model of Clostridium culturomicsense CL 6, version 2.01. It holds 8 reactions and 12 genes.

1. L-arabinitol:NADP oxidoreductase (ABTOXy), EC 1.1.1.21
   L-arabinitol + NADP+ ⇌ L-arabinose + H+ + NADPH  (cytosol)
   Genes: Clostridium_culturomicsense_CL_6.RAST.CDS.598

2. glucuronate isomerase (D-glucuronate) (GUI1), EC 5.3.1.12
   D-glucuronate ⇌ D-Fructuronate  (cytosol)
   Genes: Clostridium_culturomicsense_CL_6.RAST.CDS.4070

3. Mannonate oxidoreductase (MANAO), EC 1.1.1.57
   D-Mannonate + NAD+ ⇌ D-Fructuronate + H+ + NADH  (cytosol)
   Genes: Clostridium_culturomicsense_CL_6.RAST.CDS.4067 or Clostridium_culturomicsense_CL_6.RAST.CDS.541 or Clostridium_culturomicsense_CL_6.RAST.CDS.4068

4. glucuronate isomerase (D-galacturonate) (GUI2), EC 5.3.1.12
   D-Galacturonate ⇌ D-Tagaturonate  (cytosol)
   Genes: Clostridium_culturomicsense_CL_6.RAST.CDS.4070

5. tagaturonate reductase (TAGURr), EC 1.1.1.58
   D-Altronate + NAD+ ⇌ H+ + NADH + D-Tagaturonate  (cytosol)
   Genes: Clostridium_culturomicsense_CL_6.RAST.CDS.524

6. Lacaldehyde reductase (R-propane-1,2-diol forming), NADPH (LCARRy), EC 1.1.1.21
   H+ + (R)-lactaldehyde + NADPH ⇌ (R)-propane-1,2-diol + NADP+  (cytosol)
   Genes: Clostridium_culturomicsense_CL_6.RAST.CDS.543

7. D-mannonate hydrolyase (MNNH), EC 4.2.1.8
   D-Mannonate → 2-Dehydro-3-deoxy-D-gluconate + H2O  (cytosol)
   Genes: Clostridium_culturomicsense_CL_6.RAST.CDS.4069 or Clostridium_culturomicsense_CL_6.RAST.CDS.540

8. 2-dehydro-3-deoxygluconokinase (DDGLK), EC 2.7.1.178, 2.7.1.45
   2-Dehydro-3-deoxy-D-gluconate + ATP → 2-Dehydro-3-deoxy-D-gluconate 6-phosphate + ADP + H+  (cytosol)
   Genes: Clostridium_culturomicsense_CL_6.RAST.CDS.515 or Clostridium_culturomicsense_CL_6.RAST.CDS.1527 or Clostridium_culturomicsense_CL_6.RAST.CDS.4042